Respiratory dehydrogenases 1 in Paraburkholderia xenovorans LB400
Subsystem of Burkholderia_xenovorans_LB400_SEED_model (yw595/SEED), a genome-scale metabolic model of Paraburkholderia xenovorans LB400. It holds 3 reactions and 7 genes.

1. (S)-Lactate:ferricytochrome-c 2-oxidoreductase (rxn00145), EC 1.1.2.3
   2 Cytochrome c3+ + L-Lactate <-> Pyruvate + 2 H+ + 2 Cytochrome c2+  (cytosol)
   Genes: (peg.1133) or (peg.196) or (peg.4080) or (peg.4376) or (peg.7025)

2. (R)-Lactate:ferricytochrome-c 2-oxidoreductase (rxn00146), EC 1.1.2.4
   2 Cytochrome c3+ + D-Lactate <-> Pyruvate + 2 H+ + 2 Cytochrome c2+  (cytosol)
   Genes: peg.3146

3. rxn00847, EC 1.1.99.8
   Pyrroloquinoline-quinone + Methanol -> Formaldehyde + PQQH2  (cytosol)
   Genes: peg.3415

Genes: peg.1133, peg.196, peg.4080, peg.4376, peg.7025, peg.3415, peg.3146